Desulfitobacterium_0 (cgj-tang/MAMBO_MCMC_run): Pantothenate and CoA biosynthesis
Organism: an organism or community that the file does not name
11 reactions and 18 genes.
The model file names no subsystems; reactions are grouped by the subsystem or pathway that their identifiers have in BiGG, VMH, KEGG or MetaCyc, so a group may be only a fragment of its pathway.

- CoA + apo-ACP <-> Adenosine 3-5-bisphosphate + ACP in the cytosol_0. CoA:apo-[acyl-carrier-protein] pantetheinephosphotransferase (EC 2.7.8.-, 2.7.8.7), encoded by (fig|138119__SBML_DOT)SBML_DOT__peg.4496) or (fig|138119__SBML_DOT)SBML_DOT__peg.3451).
- ATP + PAN <-> ADP + H+ + 4-phosphopantothenate in the cytosol_0. ATP:pantothenate 4'-phosphotransferase (EC 2.7.1.33), encoded by fig|138119__SBML_DOT)SBML_DOT__peg.247.
- CTP + L-Cysteine + 4-phosphopantothenate -> PPi + CMP + 2 H+ + (R)-4'-Phosphopantothenoyl-L-cysteine in the cytosol_0. 4 Phosphopantothenate L cysteine ligase (EC 6.3.2.5), encoded by fig|138119__SBML_DOT)SBML_DOT__peg.3052.
- H+ + (R)-4'-Phosphopantothenoyl-L-cysteine -> CO2 + Phosphopantetheine in the cytosol_0. N-[(R)-4'-Phosphopantothenoyl]-L-cysteine carboxy-lyase (EC 4.1.1.36), encoded by (fig|138119__SBML_DOT)SBML_DOT__peg.3052) and (fig|138119__SBML_DOT)SBML_DOT__peg.3052).
- ATP + Phosphopantetheine <-> PPi + Dephospho-CoA in the cytosol_0. ATP:pantetheine-4'-phosphate adenylyltransferase (EC 2.7.7.3), encoded by (fig|138119__SBML_DOT)SBML_DOT__peg.1466) or (fig|138119__SBML_DOT)SBML_DOT__peg.3366).
- ATP + Dephospho-CoA -> ADP + CoA + H+ in the cytosol_0. ATP:dephospho-CoA 3'-phosphotransferase (EC 2.7.1.24), encoded by fig|138119__SBML_DOT)SBML_DOT__peg.1498.
- ATP + L-Cysteine + 4-phosphopantothenate -> PPi + AMP + 2 H+ + (R)-4'-Phosphopantothenoyl-L-cysteine in the cytosol_0. 4 Phosphopantothenate L cysteine ligase (EC 6.3.2.5, 6.3.2.51), encoded by fig|138119__SBML_DOT)SBML_DOT__peg.3052.
- NADP + Pantoate <-> NADPH + H+ + 2-Dehydropantoate in the cytosol_0. Pantoate NADP 2 oxidoreductase (EC 1.1.1.169), encoded by (fig|138119__SBML_DOT)SBML_DOT__peg.1525) or ((fig|138119__SBML_DOT)SBML_DOT__peg.3964) or (fig|138119__SBML_DOT)SBML_DOT__peg.5283) or (fig|138119__SBML_DOT)SBML_DOT__peg.2229) or (fig|138119__SBML_DOT)SBML_DOT__peg.5337) or (fig|138119__SBML_DOT)SBML_DOT__peg.410)) or ((fig|138119__SBML_DOT)SBML_DOT__peg.5337) or (fig|138119__SBML_DOT)SBML_DOT__peg.5283) or (fig|138119__SBML_DOT)SBML_DOT__peg.2229) or (fig|138119__SBML_DOT)SBML_DOT__peg.3964) or (fig|138119__SBML_DOT)SBML_DOT__peg.410)).
- H2O + 3-Methyl-2-oxobutanoate + 5-10-Methylenetetrahydrofolate <-> Tetrahydrofolate + 2-Dehydropantoate in the cytosol_0. 5 10 Methylenetetrahydrofolate 3 methyl 2 oxobutanoate hydroxymethyltransferase (EC 2.1.2.11), encoded by (fig|138119__SBML_DOT)SBML_DOT__peg.483) or (fig|138119__SBML_DOT)SBML_DOT__peg.4391).
- NADPH + H+ + ALCTT <-> NADP + 2,3-Dihydroxy-isovalerate in the cytosol_0. 2,3-Dihydroxy-3-methylbutanoate:NADP+ oxidoreductase (isomerizing) (EC 1.1.1.86), encoded by (fig|138119__SBML_DOT)SBML_DOT__peg.1525) or (fig|138119__SBML_DOT)SBML_DOT__peg.1525).
- 2,3-Dihydroxy-isovalerate -> H2O + 3-Methyl-2-oxobutanoate in the cytosol_0. 2,3-Dihydroxy-3-methylbutanoate hydro-lyase (EC 4.2.1.9), encoded by (fig|138119__SBML_DOT)SBML_DOT__peg.3854) or (fig|138119__SBML_DOT)SBML_DOT__peg.1522).